A KEGG organism pathway
Organism: Burkholderia cepacia GG4 (Prokaryotes > Bacteria > Betaproteobacteria > Burkholderia)
Genes are placed on KEGG's reference pathway by orthology. The organism may not use every step.

Reactions
2-Bromomaleylacetate => 2-Maleylacetate. 2-Bromomaleylacetate + NADH + H+ <=> 2-Maleylacetate + NAD+ + Bromide (R07781, EC 1.3.1.32). Catalysed by maleylacetate reductase: GEM_4965, GEM_5253.
3-Fluorocatechol => 2-Fluoro-cis,cis-muconate. 3-Fluorocatechol + Oxygen <=> 2-Fluoro-cis,cis-muconate (R08114, EC 1.13.11.1). Catalysed by catechol 1,2-dioxygenase: GEM_4994.
5-Fluoromuconolactone => 2-Maleylacetate. 5-Fluoromuconolactone + H2O <=> 2-Maleylacetate + Hydrofluoric acid (R08120, EC 3.1.1.45). Catalysed by carboxymethylenebutenolidase: GEM_4876.
4-Fluorocatechol => 3-Fluoro-cis,cis-muconate. 4-Fluorocatechol + Oxygen <=> 3-Fluoro-cis,cis-muconate (R08115, EC 1.13.11.1). Catalysed by catechol 1,2-dioxygenase: GEM_4994.
3-Fluoro-cis,cis-muconate <=> 4-Fluoromuconolactone (R08116, EC 5.5.1.1). Catalysed by muconate cycloisomerase: GEM_4993.
4-Fluoromuconolactone => 2-Maleylacetate. 4-Fluoromuconolactone + H2O <=> 2-Maleylacetate + Hydrofluoric acid (R08121, EC 3.1.1.45). Catalysed by carboxymethylenebutenolidase: GEM_4876.

Name of this pathway: Fluorobenzoate degradation - Burkholderia cepacia GG4
KEGG pathway bct00364
Class: Metabolism > Xenobiotics biodegradation and metabolism
